Lactobacillus sp. 66c (Tjmoutinho/Lactobacillus): genome-scale metabolic model of Lactobacillus equicursoris 66c
File 872326.3.xml in the GitHub repository Tjmoutinho/Lactobacillus.

The model has 962 reactions, 1061 metabolites and 520 genes. Metabolites by compartment: cytosol 977, extracellular 84.
The model file names no subsystems; reactions are grouped by the subsystem or pathway that their identifiers have in BiGG, VMH, KEGG or MetaCyc, so a group may be only a fragment of its pathway.

Subsystems (reactions, genes):
- Reactions with no subsystem: 280, 236
- Exchange and demand reactions: 85, 0
- Transport: 84, 68
- Purine metabolism: 42, 35
- Pyrimidine metabolism: 34, 38
- Porphyrin and chlorophyll metabolism: 24, 2
- Glycolysis / Gluconeogenesis: 19, 30
- Fatty acid biosynthesis: 18, 4
- Arginine and proline metabolism: 16, 12
- Glycine, serine and threonine metabolism: 15, 16
- Amino sugar and nucleotide sugar metabolism: 14, 18
- Cysteine and methionine metabolism: 13, 13
- Pentose phosphate pathway: 13, 16
- Starch and sucrose metabolism: 10, 11
- Pantothenate and CoA biosynthesis: 10, 5
- Alanine, aspartate and glutamate metabolism: 10, 11
- Pyruvate metabolism: 10, 13
- One carbon pool by folate: 10, 6
- Galactose metabolism: 9, 10
- Glycerophospholipid metabolism: 9, 9
- Terpenoid backbone biosynthesis: 9, 8
- Riboflavin metabolism: 8, 5
- Nicotinate and nicotinamide metabolism: 8, 10
- Peptidoglycan biosynthesis: 7, 5
- Lysine biosynthesis: 7, 4
- Vitamin B6 metabolism: 7, 5
- Fructose and mannose metabolism: 7, 8
- Pentose and glucuronate interconversions: 7, 9
- Naphthalene degradation: 7, 4
- Ubiquinone and other terpenoid-quinone biosynthesis: 7, 1
- Streptomycin biosynthesis: 6, 8
- Propanoate metabolism: 6, 6
- Fatty acid elongation: 6, 1
- Anthocyanin biosynthesis: 6, 2
- Tryptophan metabolism: 5, 3
- Histidine metabolism: 5, 7
- Sphingolipid metabolism: 4, 4
- Primary bile acid biosynthesis: 4, 3
- Atrazine degradation: 4, 4
- Retinol metabolism: 4, 4
- Valine, leucine and isoleucine degradation: 4, 2
- Thiamine metabolism: 4, 4
- Tyrosine metabolism: 4, 7
- Taurine and hypotaurine metabolism: 3, 3
- Geraniol degradation: 3, 1
- Chloroalkane and chloroalkene degradation: 3, 4
- Drug metabolism - cytochrome P450: 3, 3
- Glyoxylate and dicarboxylate metabolism: 3, 3
- Glutathione metabolism: 3, 3
- Glycerolipid metabolism: 3, 5
- Benzoate degradation: 3, 2
- D-Glutamine and D-glutamate metabolism: 3, 4
- Limonene and pinene degradation: 2, 1
- Methane metabolism: 2, 5
- beta-Alanine metabolism: 2, 2
- Ascorbate and aldarate metabolism: 2, 3
- Phenylalanine metabolism: 2, 4
- Fatty Acid Degradation: 2, 4
- Steroid biosynthesis: 2, 1
- Carbon fixation in photosynthetic organisms: 2, 3
- Phenylalanine, tyrosine and tryptophan biosynthesis: 2, 3
- Ether lipid metabolism: 2, 1
- Polycyclic aromatic hydrocarbon degradation: 2, 1
- Lysine degradation: 2, 1
- D-Alanine metabolism: 2, 3
- Carotenoid biosynthesis: 2, 3
- Glycosphingolipid biosynthesis - ganglio series: 2, 2
- Drug metabolism - other enzymes: 2, 2
- Folate biosynthesis: 2, 1
- S-adenosyl-L-methionine cycle I: 1, 1
- homospermidine biosynthesis: 1, 1
- (aminomethyl)phosphonate degradation: 1, 1
- Tropane, piperidine and pyridine alkaloid biosynthesis: 1, 1
- Phosphonate and phosphinate metabolism: 1, 1
- pyruvate fermentation to opines: 1, 1
- L-proline biosynthesis II (from arginine): 1, 1
- poly(ribitol phosphate) wall teichoic acid biosynthesis I (B. subtilis): 1, 2
- fructan biosynthesis: 1, 2
- glycerol degradation I: 1, 3
- citrate lyase activation: 1, 1
- Clavulanic acid biosynthesis: 1, 2
- Synthesis and degradation of ketone bodies: 1, 1
- succinoglycan biosynthesis: 1, 3
- Flavone and flavonol biosynthesis: 1, 2
- Butanoate metabolism: 1, 2
- rubber biosynthesis: 1, 1
- Nitrogen metabolism: 1, 1
- sophoraflavanone G biosynthesis: 1, 1
- heterolactic fermentation: 1, 1
- ATP biosynthesis: 1, 5
- Citrate cycle (TCA cycle): 1, 1
- Lipopolysaccharide biosynthesis: 1, 1
- superpathway of methylglyoxal degradation: 1, 3
- dibenzothiophene desulfurization: 1, 1
- lactose degradation II: 1, 1
- Cyanoamino acid metabolism: 1, 2
- Metabolism of xenobiotics by cytochrome P450: 1, 3
- L-methionine salvage from L-homocysteine: 1, 2
- vicianin bioactivation: 1, 1
- L-lysine biosynthesis V: 1, 1
- C5-Branched dibasic acid metabolism: 1, 1
- sedoheptulose bisphosphate bypass: 1, 4
- pentose phosphate pathway (oxidative branch) I: 1, 1
- 2'-deoxymugineic acid phytosiderophore biosynthesis: 1, 1
- superpathway of pentose and pentitol degradation: 1, 1
- L-leucine degradation I: 1, 0
- superpathway of chorismate metabolism: 1, 0
- L-isoleucine degradation I: 1, 0
- enterobacterial common antigen biosynthesis: 1, 0

Biomass reaction GramPositiveBiomass auto biomass: 41.2914 ATP + 0.00793966 NAD + 0.00793966 NADP + 0.00793966 CoA + 0.00793966 FAD + 0.00793966 Pyridoxal phosphate + 0.00793966 S-Adenosyl-L-methionine + 0.261005 L-Glutamate + 0.00793966 Heme + 0.00793966 Mn2+ + 0.409331 Glycine + 0.00793966 Zn2+ + 0.267561 L-Alanine + 0.0424026 GTP + 0.323695 L-Lysine + 0.148326 L-Aspartate + 0.00793966 GSH + 0.00793966 Sulfate + 0.193398 L-Arginine + 0.0261242 CTP + 0.261005 L-Glutamine + 0.216753 L-Serine + 0.00793966 TPP + 0.00793966 Cu2+ + 0.113498 L-Methionine + 0.0282247 UTP + 0.00793966 Ca2+ + 0.0544956 L-Tryptophan + 0.176189 L-Phenylalanine + 41.257 H+ + 0.11104 L-Tyrosine + 0.056954 L-Cysteine + 0.00793966 Tetrahydrofolate + 0.00793966 Cl- + 0.34746 L-Leucine + 0.0140309 dATP + 0.00793966 Putrescine + 0.0819482 L-Histidine + 0.161028 L-Proline + 0.148326 L-Asparagine + 0.00793966 Co2+ + 0.307716 L-Valine + 0.186842 L-Threonine + 0.00793966 Calomide + 0.00793966 10-Formyltetrahydrofolate + 0.00793966 K+ + 0.00793966 Riboflavin + 0.0128431 dGTP + 0.00793966 Mg + 0.00793966 Spermidine + 0.270429 L-Isoleucine + 0.00793966 5-Methyltetrahydrofolate + 0.0128431 dCTP + 0.0140309 TTP + 0.00793966 Siroheme + 0.00180606 Bactoprenyl diphosphate + 0.00793966 Fe2+ + 0.00793966 fe3 + 0.00180606 tcam + 0.00793966 ACP + 0.00793966 2-Demethylmenaquinone 8 + 0.00793966 Menaquinone 8 + 0.00858713 phosphatidylethanolamine dioctadecanoyl + 0.00858713 Phosphatidylglycerol dioctadecanoyl + 0.00793966 Ubiquinone-8 + 0.00180606 Peptidoglycan polymer (n subunits) + 0.00180606 glycerol teichoic acid (n=45), linked, unsubstituted + 0.00180606 glycerol teichoic acid (n=45), linked, D-ala substituted + 0.00180606 glycerol teichoic acid (n=45), linked, glucose substituted + 0.00858713 Diisoheptadecanoylphosphatidylethanolamine + 0.00858713 Dianteisoheptadecanoylphosphatidylethanolamine + 0.00858713 Diisoheptadecanoylphosphatidylglycerol + 0.00858713 Dianteisoheptadecanoylphosphatidylglycerol + 0.00180606 Stearoyllipoteichoic acid (n=24), linked, unsubstituted + 0.00180606 Isoheptadecanoyllipoteichoic acid (n=24), linked, unsubstituted + 0.00180606 Anteisoheptadecanoyllipoteichoic acid (n=24), linked, unsubstituted + 0.00180606 Stearoyllipoteichoic acid (n=24), linked, glucose substituted + 0.00180606 Isoheptadecanoyllipoteichoic acid (n=24), linked, glucose substituted + 0.00180606 Anteisoheptadecanoyllipoteichoic acid (n=24), linked, glucose substituted + 0.00180606 Stearoyllipoteichoic acid (n=24), linked, N-acetyl-D-glucosamine + 0.00180606 Isoheptadecanoyllipoteichoic acid (n=24), linked, N-acetyl-D-glucosamine + 0.00180606 Anteisoheptadecanoyllipoteichoic acid (n=24), linked, N-acetyl-D-glucosamine + 0.00180606 Stearoyllipoteichoic acid (n=24), linked, D-alanine substituted + 0.00180606 Isoheptadecanoyllipoteichoic acid (n=24), linked, D-alanine substituted + 0.00180606 Anteisoheptadecanoyllipoteichoic acid (n=24), linked, D-alanine substituted + 0.00858713 Stearoylcardiolipin (B. subtilis) + 0.00858713 Isoheptadecanoylcardiolipin (B. subtilis) + 0.00858713 Anteisoheptadecanoylcardiolipin (B. subtilis) + Protein biosynthesis + DNA replication + RNA transcription => 45.354 H2O + 41.257 ADP + 41.2491 Phosphate + 0.184894 PPi + 0.00793966 Dimethylbenzimidazole + 0.00793966 Cobinamide + Biomass + 0.00793966 apo-ACP + 0.00722423 Peptidoglycan polymer (n-1 subunits)